# Biosynthesis of cofactors - Mycolicibacterium aichiense (part 1 of 2)
KEGG pathway maic01240
Organism: Mycolicibacterium aichiense (Prokaryotes > Bacteria > Actinomycetota > Mycolicibacterium)
Derived from the reference map by orthology, which does not show that the pathway is active here.
Class: Pathway map

[Cobalamin biosynthesis, cobyrinate a,c-diamide => cobalamin (module M00122, complete in this genome)]
Step 1: Cob(II)yrinate a,c diamide => Adenosyl cobyrinate a,c diamide. 2 ATP + 2 Cob(II)yrinate a,c diamide + [Reduced NADPH---hemoprotein reductase] <=> 2 Triphosphate + 2 Adenosyl cobyrinate a,c diamide + [Oxidized NADPH---hemoprotein reductase] (R12184, EC 2.5.1.17). Catalysed by cob(I)alamin adenosyltransferase: MAIC_39290; cob(I)alamin adenosyltransferase: cobO (MAIC_19470).
Step 2: Adenosyl cobyrinate a,c diamide => Adenosyl cobyrinate hexaamide. Adenosyl cobyrinate a,c diamide + 4 L-Glutamine + 4 ATP + 4 H2O <=> Adenosyl cobyrinate hexaamide + 4 L-Glutamate + 4 Orthophosphate + 4 ADP (R05225, EC 6.3.5.10). Catalysed by adenosylcobyric acid synthase: cobQ (MAIC_19070).
Step 3: Adenosyl cobyrinate hexaamide => Adenosyl cobinamide. ATP + Adenosyl cobyrinate hexaamide + (R)-1-Aminopropan-2-ol <=> ADP + Orthophosphate + Adenosyl cobinamide (R07302, EC 6.3.1.10). Catalysed by adenosylcobinamide-phosphate synthase: cobD (MAIC_33970).
Step 4: Adenosyl cobinamide => Adenosyl cobinamide phosphate. Adenosyl cobinamide + ATP <=> Adenosyl cobinamide phosphate + ADP (R05221, EC 2.7.1.156). Catalysed by adenosylcobinamide kinase / adenosylcobinamide-phosphate guanylyltransferase: cobU (MAIC_33510). Alternatively: Adenosyl cobinamide + GTP <=> Adenosyl cobinamide phosphate + GDP (R06558, EC 2.7.1.156). Catalysed by adenosylcobinamide kinase / adenosylcobinamide-phosphate guanylyltransferase: cobU.
Alternative to steps 3-4: Adenosyl cobyrinate hexaamide => Adenosyl cobinamide phosphate. Adenosyl cobyrinate hexaamide + D-1-Aminopropan-2-ol O-phosphate + ATP <=> Adenosyl cobinamide phosphate + ADP + Orthophosphate (R06529, EC 6.3.1.10). Catalysed by adenosylcobinamide-phosphate synthase: cobD.
Step 5: Adenosyl cobinamide phosphate => Adenosine-GDP-cobinamide. Adenosyl cobinamide phosphate + GTP <=> Adenosine-GDP-cobinamide + Diphosphate (R05222, EC 2.7.7.62). Catalysed by adenosylcobinamide kinase / adenosylcobinamide-phosphate guanylyltransferase: cobU.
Step 6: New starting compound: Dimethylbenzimidazole => N1-(5-Phospho-alpha-D-ribosyl)-5,6-dimethylbenzimidazole. Nicotinate D-ribonucleotide + Dimethylbenzimidazole <=> Nicotinate + N1-(5-Phospho-alpha-D-ribosyl)-5,6-dimethylbenzimidazole + H+ (R04148, EC 2.4.2.21). Catalysed by nicotinate-nucleotide--dimethylbenzimidazole phosphoribosyltransferase: cobT (MAIC_33520).
Step 7: N1-(5-Phospho-alpha-D-ribosyl)-5,6-dimethylbenzimidazole => alpha-Ribazole. N1-(5-Phospho-alpha-D-ribosyl)-5,6-dimethylbenzimidazole + H2O <=> alpha-Ribazole + Orthophosphate (R04594, EC 3.1.3.73). Catalysed by ribonuclease H / adenosylcobalamin/alpha-ribazole phosphatase: MAIC_33910.
Step 8: Adenosine-GDP-cobinamide + alpha-Ribazole => Cobamide coenzyme. Cobamide coenzyme + GMP <=> Adenosine-GDP-cobinamide + alpha-Ribazole (R05223, EC 2.7.8.26). Catalysed by adenosylcobinamide-GDP ribazoletransferase: cobS (MAIC_33530).

[Heme biosynthesis, bacteria, glutamyl-tRNA => coproporphyrin III => heme (module M00926, complete in this genome)]
Step 1: L-Glutamyl-tRNA(Glu) => (S)-4-Amino-5-oxopentanoate. L-Glutamyl-tRNA(Glu) + NADPH + H+ <=> (S)-4-Amino-5-oxopentanoate + tRNA(Glu) + NADP+ (R04109, EC 1.2.1.70). Catalysed by glutamyl-tRNA reductase: hemA (MAIC_48700).
Step 2: (S)-4-Amino-5-oxopentanoate => 5-Aminolevulinate. 5-Aminolevulinate <=> (S)-4-Amino-5-oxopentanoate (R02272, EC 5.4.3.8). Catalysed by glutamate-1-semialdehyde 2,1-aminomutase: MAIC_23740, MAIC_44420, hemL (MAIC_48490).
Step 3: 5-Aminolevulinate => Porphobilinogen. 2 5-Aminolevulinate <=> Porphobilinogen + 2 H2O (R00036, EC 4.2.1.24). Catalysed by porphobilinogen synthase: hemB (MAIC_48670).
Step 4: Porphobilinogen => Hydroxymethylbilane. 4 Porphobilinogen + H2O <=> Hydroxymethylbilane + 4 Ammonia (R00084, EC 2.5.1.61). Catalysed by hydroxymethylbilane synthase: hemC (MAIC_48690).
Step 5: Hydroxymethylbilane => Uroporphyrinogen III. Hydroxymethylbilane <=> Uroporphyrinogen III + H2O (R03165, EC 4.2.1.75). Catalysed by uroporphyrinogen-III synthase: MAIC_24870; uroporphyrinogen III methyltransferase / synthase: hemD (MAIC_48680).
Step 6: Uroporphyrinogen III => Coproporphyrinogen III. Uroporphyrinogen III <=> Coproporphyrinogen III + 4 CO2 (R03197, EC 4.1.1.37). Catalysed by uroporphyrinogen decarboxylase: hemE (MAIC_20950).
Step 7: Coproporphyrinogen III => Coproporphyrin III. Coproporphyrinogen III + 3 Oxygen <=> Coproporphyrin III + 3 Hydrogen peroxide (R04178, EC 1.3.3.15). Catalysed by protoporphyrinogen/coproporphyrinogen III oxidase: hemG (MAIC_20960).
Step 8: Coproporphyrin III => Fe-coproporphyrin III. Fe-coproporphyrin III + 2 H+ <=> Coproporphyrin III + Fe2+ (R11329, EC 4.99.1.9). Catalysed by protoporphyrin/coproporphyrin ferrochelatase: hemH (MAIC_24410).
Step 9: Fe-coproporphyrin III => Heme. Fe-coproporphyrin III + 2 Hydrogen peroxide <=> Heme + 2 CO2 + 4 H2O (R11522, EC 1.3.98.5). Catalysed by hydrogen peroxide-dependent heme synthase: MAIC_20970.

[Siroheme biosynthesis, glutamyl-tRNA => siroheme (module M00846, complete in this genome)]
Step 1: L-Glutamyl-tRNA(Glu) => (S)-4-Amino-5-oxopentanoate. Reaction R04109 (hemA), as in step 1 of module M00926.
Step 2: (S)-4-Amino-5-oxopentanoate => 5-Aminolevulinate. Reaction R02272 (MAIC_23740, MAIC_44420, hemL), as in step 2 of module M00926.
Step 3: 5-Aminolevulinate => Porphobilinogen. Reaction R00036 (hemB), as in step 3 of module M00926.
Step 4: Porphobilinogen => Hydroxymethylbilane. Reaction R00084 (hemC), as in step 4 of module M00926.
Step 5: Hydroxymethylbilane => Uroporphyrinogen III. Reaction R03165 (MAIC_24870, hemD), as in step 5 of module M00926.
Step 6: Uroporphyrinogen III => Precorrin 2. 2 S-Adenosyl-L-methionine + Uroporphyrinogen III <=> 2 S-Adenosyl-L-homocysteine + Precorrin 2 (R03194, EC 2.1.1.107). Catalysed by uroporphyrin-III C-methyltransferase / precorrin-2 dehydrogenase / sirohydrochlorin ferrochelatase: cobA (MAIC_19490); uroporphyrinogen III methyltransferase / synthase: hemD.
Step 7: Precorrin 2 => Sirohydrochlorin. Precorrin 2 + NAD+ <=> Sirohydrochlorin + NADH + H+ (R03947, EC 1.3.1.76). Catalysed by uroporphyrin-III C-methyltransferase / precorrin-2 dehydrogenase / sirohydrochlorin ferrochelatase: cobA.
Step 8: Sirohydrochlorin => Siroheme. Siroheme + 2 H+ <=> Fe2+ + Sirohydrochlorin (R02864, EC 4.99.1.4). Catalysed by uroporphyrin-III C-methyltransferase / precorrin-2 dehydrogenase / sirohydrochlorin ferrochelatase: cobA.

[Tetrahydrofolate biosynthesis, GTP => THF (module M00126, complete in this genome)]
Step 1: GTP => Formamidopyrimidine nucleoside triphosphate. GTP + H2O <=> Formamidopyrimidine nucleoside triphosphate (R00428, EC 3.5.4.16). Catalysed by GTP cyclohydrolase IA: folE (MAIC_04720).
Step 2: Formamidopyrimidine nucleoside triphosphate => 2,5-Diaminopyrimidine nucleoside triphosphate. Formamidopyrimidine nucleoside triphosphate + H2O <=> 2,5-Diaminopyrimidine nucleoside triphosphate + Formate (R05046, EC 3.5.4.16). Catalysed by GTP cyclohydrolase IA: folE.
Step 3: 2,5-Diaminopyrimidine nucleoside triphosphate <=> 2,5-Diamino-6-(5'-triphosphoryl-3',4'-trihydroxy-2'-oxopentyl)-amino-4-oxopyrimidine (R05048, EC 3.5.4.16). Catalysed by GTP cyclohydrolase IA: folE.
Step 4: 2,5-Diamino-6-(5'-triphosphoryl-3',4'-trihydroxy-2'-oxopentyl)-amino-4-oxopyrimidine => 7,8-Dihydroneopterin 3'-triphosphate. 7,8-Dihydroneopterin 3'-triphosphate + H2O <=> 2,5-Diamino-6-(5'-triphosphoryl-3',4'-trihydroxy-2'-oxopentyl)-amino-4-oxopyrimidine (R04639, EC 3.5.4.16). Catalysed by GTP cyclohydrolase IA: folE.
Step 5: 7,8-Dihydroneopterin 3'-triphosphate => Dihydroneopterin phosphate. Reaction R04638. No gene is listed for this step.
Step 6: Dihydroneopterin phosphate => 7,8-Dihydroneopterin. Reaction R04621. No gene is listed for this step.
Alternative to steps 5-6: 7,8-Dihydroneopterin 3'-triphosphate => 7,8-Dihydroneopterin. 7,8-Dihydroneopterin 3'-triphosphate + 3 H2O <=> 7,8-Dihydroneopterin + 3 Orthophosphate (R04620, EC 3.1.3.1). Catalysed by alkaline phosphatase: MAIC_16690.
Step 7: 7,8-Dihydroneopterin => 6-(Hydroxymethyl)-7,8-dihydropterin. 7,8-Dihydroneopterin <=> Glycolaldehyde + 6-(Hydroxymethyl)-7,8-dihydropterin (R03504, EC 4.1.2.25). Catalysed by 7,8-dihydroneopterin aldolase/epimerase/oxygenase: folB (MAIC_04740).
Step 8: 6-(Hydroxymethyl)-7,8-dihydropterin => 6-Hydroxymethyl-7,8-dihydropterin diphosphate. ATP + 6-(Hydroxymethyl)-7,8-dihydropterin <=> AMP + 6-Hydroxymethyl-7,8-dihydropterin diphosphate (R03503, EC 2.7.6.3). Catalysed by 2-amino-4-hydroxy-6-hydroxymethyldihydropteridine diphosphokinase: folK (MAIC_04750).
Step 9: From the product of step 7: 6-(Hydroxymethyl)-7,8-dihydropterin => Dihydropteroate. 6-(Hydroxymethyl)-7,8-dihydropterin + 4-Aminobenzoate <=> Dihydropteroate + H2O (R03066, EC 2.5.1.15). Catalysed by dihydropteroate synthase: folP_1 (MAIC_04730), folP_2 (MAIC_41780).
Step 10: From the product of step 8: 6-Hydroxymethyl-7,8-dihydropterin diphosphate => Dihydropteroate. 6-Hydroxymethyl-7,8-dihydropterin diphosphate + 4-Aminobenzoate <=> Diphosphate + Dihydropteroate (R03067, EC 2.5.1.15). Catalysed by dihydropteroate synthase: folP_1, folP_2.
Step 11: Dihydropteroate => Dihydrofolate. ATP + Dihydropteroate + L-Glutamate <=> ADP + Orthophosphate + Dihydrofolate (R02237, EC 6.3.2.12, 6.3.2.17). Catalysed by dihydrofolate synthase / folylpolyglutamate synthase: MAIC_35990.
Step 12: Dihydrofolate <=> Tetrahydrofolate. Tetrahydrofolate + NAD+ <=> Dihydrofolate + NADH + H+ (R00936, EC 1.5.1.3). Catalysed by dihydrofolate reductase: folA (MAIC_20080). Alternatively: Tetrahydrofolate + NADP+ <=> Dihydrofolate + NADPH + H+ (R00939, EC 1.5.1.3). Catalysed by dihydrofolate reductase: folA.

[Pyrimidine ribonucleotide biosynthesis, UMP => UDP/UTP,CDP/CTP (module M00052, complete in this genome)]
Step 1: UMP <=> UDP. ATP + UMP <=> ADP + UDP (R00158, EC 2.7.4.22). Catalysed by uridylate kinase: pyrH (MAIC_18880).
Step 2: UDP <=> UTP. ATP + UDP <=> ADP + UTP (R00156, EC 2.7.4.6). Catalysed by nucleoside-diphosphate kinase: ndk (MAIC_35970).
Step 3: UTP => CTP. ATP + UTP + Ammonia <=> ADP + Orthophosphate + CTP (R00571, EC 6.3.4.2). Catalysed by CTP synthase: pyrG (MAIC_31110). Alternatively: ATP + UTP + L-Glutamine + H2O <=> ADP + Orthophosphate + CTP + L-Glutamate (R00573, EC 6.3.4.2). Catalysed by CTP synthase: pyrG.
Step 4: CTP <=> CDP. ATP + CDP <=> ADP + CTP (R00570, EC 2.7.4.6). Catalysed by nucleoside-diphosphate kinase: ndk.

[NAD biosynthesis, aspartate => quinolinate => NAD (module M00115, complete in this genome)]
Step 1: L-Aspartate => Iminoaspartate. L-Aspartate + Oxygen <=> Iminoaspartate + Hydrogen peroxide (R00481, EC 1.4.3.16). Catalysed by L-aspartate oxidase: nadB (MAIC_25050).
Step 2: Iminoaspartate => Quinolinate. Quinolinate + 2 H2O + Orthophosphate <=> Iminoaspartate + Glycerone phosphate (R04292, EC 2.5.1.72). Catalysed by quinolinate synthase: nadA (MAIC_25040).
Step 3: Quinolinate => Nicotinate D-ribonucleotide. Nicotinate D-ribonucleotide + Diphosphate + CO2 <=> Quinolinate + 5-Phospho-alpha-D-ribose 1-diphosphate (R03348, EC 2.4.2.19). Catalysed by nicotinate-nucleotide pyrophosphorylase (carboxylating): nadC (MAIC_25060).
Step 4: Nicotinate D-ribonucleotide => Deamino-NAD+. ATP + Nicotinate D-ribonucleotide <=> Diphosphate + Deamino-NAD+ (R03005, EC 2.7.7.18). Catalysed by nicotinate-nucleotide adenylyltransferase: nadD (MAIC_35780).
Step 5: Deamino-NAD+ => NAD+. ATP + Deamino-NAD+ + L-Glutamine + H2O <=> AMP + Diphosphate + NAD+ + L-Glutamate (R00257, EC 6.3.5.1). Catalysed by NAD+ synthase (glutamine-hydrolysing): nadE (MAIC_35870).

[Pantothenate biosynthesis, valine/L-aspartate => pantothenate (module M00119, complete in this genome)]
Step 1: L-Valine <=> 3-Methyl-2-oxobutanoic acid. L-Valine + 2-Oxoglutarate <=> 3-Methyl-2-oxobutanoic acid + L-Glutamate (R01214, EC 2.6.1.42). Catalysed by branched-chain amino acid aminotransferase: ilvE (MAIC_33550), MAIC_37790.
Step 2: 3-Methyl-2-oxobutanoic acid => 2-Dehydropantoate. 5,10-Methylenetetrahydrofolate + 3-Methyl-2-oxobutanoic acid + H2O <=> Tetrahydrofolate + 2-Dehydropantoate (R01226, EC 2.1.2.11). Catalysed by 3-methyl-2-oxobutanoate hydroxymethyltransferase: panB (MAIC_33820).
Step 3: 2-Dehydropantoate => (R)-Pantoate. (R)-Pantoate + NADP+ <=> 2-Dehydropantoate + NADPH + H+ (R02472, EC 1.1.1.169). Catalysed by 2-dehydropantoate 2-reductase: MAIC_22540.
Step 4: New starting compound: L-Aspartate => beta-Alanine. L-Aspartate <=> beta-Alanine + CO2 (R00489, EC 4.1.1.11). Catalysed by aspartate 1-decarboxylase: panD (MAIC_04800).
Step 5: (R)-Pantoate + beta-Alanine => Pantothenate. ATP + (R)-Pantoate + beta-Alanine <=> AMP + Diphosphate + Pantothenate (R02473, EC 6.3.2.1). Catalysed by pantoate--beta-alanine ligase: panC (MAIC_04790).

[Coenzyme A biosynthesis, pantothenate => CoA (module M00120, complete in this genome)]
Step 1: Pantothenate => D-4'-Phosphopantothenate. ATP + Pantothenate <=> ADP + D-4'-Phosphopantothenate (R03018, EC 2.7.1.33). Catalysed by type I pantothenate kinase: coaA (MAIC_44020); type III pantothenate kinase: coaX (MAIC_04810).
Step 2: D-4'-Phosphopantothenate => (R)-4'-Phosphopantothenoyl-L-cysteine. CTP + D-4'-Phosphopantothenate + L-Cysteine <=> CMP + Diphosphate + (R)-4'-Phosphopantothenoyl-L-cysteine (R04231, EC 6.3.2.5). Catalysed by phosphopantothenoylcysteine decarboxylase / phosphopantothenate---cysteine ligase: coaBC (MAIC_23510).
Step 3: (R)-4'-Phosphopantothenoyl-L-cysteine => Pantetheine 4'-phosphate. (R)-4'-Phosphopantothenoyl-L-cysteine <=> Pantetheine 4'-phosphate + CO2 (R03269, EC 4.1.1.36). Catalysed by phosphopantothenoylcysteine decarboxylase / phosphopantothenate---cysteine ligase: coaBC.
Step 4: Pantetheine 4'-phosphate => Dephospho-CoA. ATP + Pantetheine 4'-phosphate <=> Diphosphate + Dephospho-CoA (R03035, EC 2.7.7.3). Catalysed by pantetheine-phosphate adenylyltransferase: coaD (MAIC_18260).
Step 5: Dephospho-CoA => CoA. ATP + Dephospho-CoA <=> ADP + CoA (R00130, EC 2.7.1.24). Catalysed by dephospho-CoA kinase: coaE (MAIC_31920).

[Biotin biosynthesis, pimeloyl-ACP/CoA => biotin (module M00123, complete in this genome)]
Step 1: Pimeloyl-[acyl-carrier protein] => 8-Amino-7-oxononanoate. Pimeloyl-[acyl-carrier protein] + L-Alanine <=> 8-Amino-7-oxononanoate + Acyl-carrier protein + CO2 (R10124, EC 2.3.1.47). Catalysed by 8-amino-7-oxononanoate synthase: bioF (MAIC_24950).
Step 2: New starting compound: Pimeloyl-CoA => 8-Amino-7-oxononanoate. Pimeloyl-CoA + L-Alanine <=> 8-Amino-7-oxononanoate + CoA + CO2 (R03210, EC 2.3.1.47). Catalysed by 8-amino-7-oxononanoate synthase: bioF.
Step 3: 8-Amino-7-oxononanoate => 7,8-Diaminononanoate. S-Adenosyl-L-methionine + 8-Amino-7-oxononanoate <=> S-Adenosyl-4-methylthio-2-oxobutanoate + 7,8-Diaminononanoate (R03231, EC 2.6.1.62). Catalysed by adenosylmethionine---8-amino-7-oxononanoate aminotransferase: bioA (MAIC_24940).
Step 4: 7,8-Diaminononanoate => Dethiobiotin. ATP + 7,8-Diaminononanoate + CO2 <=> ADP + Orthophosphate + Dethiobiotin (R03182, EC 6.3.3.3). Catalysed by dethiobiotin synthetase: bioD (MAIC_24960).
Step 5: Dethiobiotin => Biotin. Dethiobiotin + Sulfur donor + 2 S-Adenosyl-L-methionine + 2 e- + 2 H+ <=> Biotin + 2 L-Methionine + 2 5'-Deoxyadenosine (R01078, EC 2.8.1.6). Catalysed by biotin synthase: bioB (MAIC_25000).

[Adenine ribonucleotide biosynthesis, IMP => ADP,ATP (module M00049, complete in this genome)]
Step 1: IMP => N6-(1,2-Dicarboxyethyl)-AMP. GTP + IMP + L-Aspartate <=> GDP + Orthophosphate + N6-(1,2-Dicarboxyethyl)-AMP (R01135, EC 6.3.4.4). Catalysed by adenylosuccinate synthase: purA (MAIC_50540).
Step 2: N6-(1,2-Dicarboxyethyl)-AMP => AMP. N6-(1,2-Dicarboxyethyl)-AMP <=> Fumarate + AMP (R01083, EC 4.3.2.2). Catalysed by adenylosuccinate lyase: purB (MAIC_06750).
Step 3: AMP => ADP. ATP + AMP <=> 2 ADP (R00127, EC 2.7.4.3). Catalysed by adenylate kinase: adk (MAIC_45410).
Step 4: ADP => ATP. ATP + NDP <=> ADP + Nucleoside triphosphate (R00331, EC 2.7.4.6). Catalysed by nucleoside-diphosphate kinase: ndk.

[Lipoic acid biosynthesis, plants and bacteria, octanoyl-ACP => dihydrolipoyl-E2/H (module M00881, complete in this genome)]
Step 1: Octanoyl-[acp] => [Lipoyl-carrier protein E2]-N6-octanoyl-L-lysine. Octanoyl-[acp] + Lipoyl-carrier protein E2 <=> [Lipoyl-carrier protein E2]-N6-octanoyl-L-lysine + Acyl-carrier protein (R12427, EC 2.3.1.181). Catalysed by lipoyl(octanoyl) transferase: lipB (MAIC_33620).
Step 2: [Lipoyl-carrier protein E2]-N6-octanoyl-L-lysine => Enzyme N6-(dihydrolipoyl)lysine. [Lipoyl-carrier protein E2]-N6-octanoyl-L-lysine + [Fe-S] cluster scaffold protein carrying a [4Fe-4S]2+ cluster + 2 S-Adenosyl-L-methionine + 2 Reduced [2Fe-2S] ferredoxin + 8 H+ <=> Enzyme N6-(dihydrolipoyl)lysine + [Fe-S] cluster scaffold protein + 2 Hydrogen sulfide + 4 Fe2+ + 2 L-Methionine + 2 5'-Deoxyadenosine + 2 Oxidized [2Fe-2S] ferredoxin (R12423, EC 2.8.1.8). Catalysed by lipoyl synthase: lipA (MAIC_33630).
Step 3: From the substrate of step 1: Octanoyl-[acp] => [Glycine cleavage system H]-N6-octanoyl-L-lysine. Octanoyl-[acp] + Glycine cleavage system H <=> [Glycine cleavage system H]-N6-octanoyl-L-lysine + Acyl-carrier protein (R12428, EC 2.3.1.181). Catalysed by lipoyl(octanoyl) transferase: lipB.
Step 4: [Glycine cleavage system H]-N6-octanoyl-L-lysine => Dihydrolipoylprotein. [Glycine cleavage system H]-N6-octanoyl-L-lysine + [Fe-S] cluster scaffold protein carrying a [4Fe-4S]2+ cluster + 2 S-Adenosyl-L-methionine + 2 Reduced [2Fe-2S] ferredoxin + 8 H+ <=> Dihydrolipoylprotein + [Fe-S] cluster scaffold protein + 2 Hydrogen sulfide + 4 Fe2+ + 2 L-Methionine + 2 5'-Deoxyadenosine + 2 Oxidized [2Fe-2S] ferredoxin (R12424, EC 2.8.1.8). Catalysed by lipoyl synthase: lipA.

[Cobalamin biosynthesis, aerobic, uroporphyrinogen III => precorrin 2 => cobyrinate a,c-diamide (module M00925, partly present)]
Step 1: Uroporphyrinogen III => Precorrin 2. Reaction R03194 (cobA, hemD), as in step 6 of module M00846.
Step 2: Precorrin 2 => Precorrin 3A. S-Adenosyl-L-methionine + Precorrin 2 <=> S-Adenosyl-L-homocysteine + Precorrin 3A + H+ (R03948, EC 2.1.1.130). Catalysed by precorrin-2 C20-methyltransferase / precorrin-3B C17-methyltransferase: MAIC_25760.
Step 3: Precorrin 3A => Precorrin 3B. Precorrin 3A + Oxygen + NADH + H+ <=> Precorrin 3B + NAD+ + H2O (R05217, EC 1.14.13.83). Catalysed by precorrin-3B synthase: cobG (MAIC_25780).
Step 4: Precorrin 3B => Precorrin 4. S-Adenosyl-L-methionine + Precorrin 3B <=> S-Adenosyl-L-homocysteine + Precorrin 4 (R05180, EC 2.1.1.131). Catalysed by precorrin-2 C20-methyltransferase / precorrin-3B C17-methyltransferase: MAIC_25760.
Step 5: Precorrin 4 => Precorrin 5. S-Adenosyl-L-methionine + Precorrin 4 <=> S-Adenosyl-L-homocysteine + Precorrin 5 (R05181, EC 2.1.1.133). Catalysed by precorrin-4/cobalt-precorrin-4 C11-methyltransferase: cobM (MAIC_25730).
Step 6: Precorrin 5 => Precorrin 6X. Precorrin 6X + Acetate + S-Adenosyl-L-homocysteine <=> Precorrin 5 + S-Adenosyl-L-methionine + H2O (R05219, EC 2.1.1.152). Catalysed by precorrin-6A synthase: cobF (MAIC_09300).
Step 7: Precorrin 6X => Precorrin 6Y. Precorrin 6Y + NADP+ <=> Precorrin 6X + NADPH + H+ (R05150, EC 1.3.1.54). Catalysed by precorrin-6A/cobalt-precorrin-6A reductase: cobK (MAIC_25740).
Step 8: Precorrin 6Y => Precorrin 8X. 2 S-Adenosyl-L-methionine + Precorrin 6Y <=> 2 S-Adenosyl-L-homocysteine + Precorrin 8X + CO2 (R05149, EC 2.1.1.132). Catalysed by precorrin-6B C5,15-methyltransferase / cobalt-precorrin-6B C5,C15-methyltransferase: cobL (MAIC_25720).
Step 9: Precorrin 8X <=> Hydrogenobyrinate (R05177, EC 5.4.99.61). Catalysed by precorrin-8X/cobalt-precorrin-8 methylmutase: MAIC_25770.
Step 10: Hydrogenobyrinate => Hydrogenobyrinate a,c diamide. Hydrogenobyrinate + 2 L-Glutamine + 2 ATP + 2 H2O <=> Hydrogenobyrinate a,c diamide + 2 Orthophosphate + 2 L-Glutamate + 2 ADP (R05224, EC 6.3.5.9). Catalysed by cobyrinic acid a,c-diamide synthase: cobB_1 (MAIC_19480).
Step 11: Hydrogenobyrinate a,c diamide => Cob(II)yrinate a,c diamide. Hydrogenobyrinate a,c diamide + Cobalt ion + ATP + H2O <=> Cob(II)yrinate a,c diamide + Orthophosphate + ADP + H+ (R05227, EC 6.6.1.2). Catalysed by cobaltochelatase CobN: cobN (MAIC_25850).

[Heme biosynthesis, plants and bacteria, glutamate => heme (module M00121, partly present)]
Step 1: L-Glutamate => L-Glutamyl-tRNA(Glu). tRNA(Glu) + L-Glutamate + ATP <=> L-Glutamyl-tRNA(Glu) + Diphosphate + AMP (R05578, EC 6.1.1.17). Catalysed by glutamyl-tRNA synthetase: gltX_1 (MAIC_03020), gltX_2 (MAIC_17980).
Step 2: L-Glutamyl-tRNA(Glu) => (S)-4-Amino-5-oxopentanoate. Reaction R04109 (hemA), as in step 1 of module M00926.
Step 3: (S)-4-Amino-5-oxopentanoate => 5-Aminolevulinate. Reaction R02272 (MAIC_23740, MAIC_44420, hemL), as in step 2 of module M00926.
Step 4: 5-Aminolevulinate => Porphobilinogen. Reaction R00036 (hemB), as in step 3 of module M00926.
Step 5: Porphobilinogen => Hydroxymethylbilane. Reaction R00084 (hemC), as in step 4 of module M00926.
Step 6: Hydroxymethylbilane => Uroporphyrinogen III. Reaction R03165 (MAIC_24870, hemD), as in step 5 of module M00926.
Step 7: Uroporphyrinogen III => Coproporphyrinogen III. Reaction R03197 (hemE), as in step 6 of module M00926.
Step 8: Coproporphyrinogen III => Protoporphyrinogen IX. Reaction R03220 or R06895. No gene is listed for this step.
Step 9: Protoporphyrinogen IX => Protoporphyrin. Protoporphyrinogen IX + 3 Oxygen <=> Protoporphyrin + 3 Hydrogen peroxide (R03222, EC 1.3.3.4). Catalysed by protoporphyrinogen/coproporphyrinogen III oxidase: hemG. Alternatively: Protoporphyrinogen IX + 3 Quinone <=> Protoporphyrin + 3 Hydroquinone (R09489, EC 1.3.5.3). Catalysed by menaquinone-dependent protoporphyrinogen oxidase: MAIC_22850.
Step 10: Protoporphyrin => Heme. Protoporphyrin + Fe2+ <=> Heme + 2 H+ (R00310, EC 4.98.1.1). Catalysed by protoporphyrin/coproporphyrin ferrochelatase: hemH.

[Riboflavin biosynthesis, plants and bacteria, GTP => riboflavin/FMN/FAD (module M00125, partly present)]
Step 1: GTP => 2,5-Diamino-6-(5-phospho-D-ribosylamino)pyrimidin-4(3H)-one. GTP + 4 H2O <=> Formate + 2,5-Diamino-6-(5-phospho-D-ribosylamino)pyrimidin-4(3H)-one + 2 Orthophosphate (R00425, EC 3.5.4.25). Catalysed by 3,4-dihydroxy 2-butanone 4-phosphate synthase / GTP cyclohydrolase II: ribAB (MAIC_23830), ribA1 (MAIC_52580).
Step 2: 2,5-Diamino-6-(5-phospho-D-ribosylamino)pyrimidin-4(3H)-one => 5-Amino-6-(5'-phosphoribosylamino)uracil. 2,5-Diamino-6-(5-phospho-D-ribosylamino)pyrimidin-4(3H)-one + H2O <=> 5-Amino-6-(5'-phosphoribosylamino)uracil + Ammonia (R03459, EC 3.5.4.26). Catalysed by diaminohydroxyphosphoribosylaminopyrimidine deaminase / 5-amino-6-(5-phosphoribosylamino)uracil reductase: ribD (MAIC_23640).
